Atrazine degradation in Mycobacterium tuberculosis (strain ATCC 25177 / H37Ra)
Subsystem of Path2Models BMID000000140923, a genome-scale metabolic model of Mycobacterium tuberculosis (strain ATCC 25177 / H37Ra). It holds 1 reaction and 6 genes.
The model assigns no subsystems; reactions are grouped by the KEGG pathway of their KEGG reaction, so a group may be only a fragment of its pathway. Arrows are two-way because the pipeline did not curate directions.

1. Urea amidohydrolase (MNXR5297_i), EC 3.5.1.5
   2 H(+) + urea + H2O <-> CO(2) + 2 NH4(+)  (intracellular)
   Genes: MRA_1859 or MRA_1860 or MRA_1861 or MetaCyc_GJ8N_1921_MONOMER or MetaCyc_GJ8N_1922_MONOMER or MetaCyc_GJ8N_1923_MONOMER